Cardiolipin Biosynthesis CL(i-13:0/i-12:0/i-22:0/i-14:0) (SMP0057179, PW058100)

Organism: Homo sapiens
Category: Disease

Description:
Cardiolipin (CL) is an important component of the inner mitochondrial membrane where it constitutes about 20% of the total lipid composition. It is essential for the optimal function of numerous enzymes that are involved in mitochondrial energy metabolism. (Wikipedia) Cardiolipin biosynthesis occurs mainly in the mitochondria, but there also exists an alternative synthesis route for CDP-diacylglycerol that takes place in the endoplasmic reticulum. This second route may supplement this pathway. All membrane-localized enzymes are coloured dark green in the image. First, dihydroxyacetone phosphate (or glycerone phosphate) from glycolysis is used by the cytosolic enzyme glycerol-3-phosphate dehydrogenase [NAD(+)] to synthesize sn-glycerol 3-phosphate. Second, the mitochondrial outer membrane enzyme glycerol-3-phosphate acyltransferase esterifies an acyl-group to the sn-1 position of sn-glycerol 3-phosphate to form 1-acyl-sn-glycerol 3-phosphate (lysophosphatidic acid or LPA). Third, the enzyme 1-acyl-sn-glycerol-3-phosphate acyltransferase converts LPA into phosphatidic acid (PA or 1,2-diacyl-sn-glycerol 3-phosphate) by esterifying an acyl-group to the sn-2 position of the glycerol backbone. PA is then transferred to the inner mitochondrial membrane to continue cardiolipin synthesis. Fourth, magnesium-dependent phosphatidate cytidylyltransferase catalyzes the conversion of PA into CDP-diacylglycerol. Fifth, CDP-diacylglycerol--glycerol-3-phosphate 3-phosphatidyltransferase synthesizes phosphatidylglycerophosphate (PGP). Sixth, phosphatidylglycerophosphatase and protein-tyrosine phosphatase dephosphorylates PGP to form phosphatidylglycerol (PG). Last, cardiolipin synthase catalyzes the synthesis of cardiolipin by transferring a phosphatidyl group from a second CDP-diacylglycerol to PG. It requires a divalent metal cation cofactor. Newly synthesized cardiolipins undergo remodeling, a process carried out by the enzyme tafazzin. A mutated tafazzin gene disrupts this post-synthetic remodeling and causes Barth syndrome (BTHS), an X-linked human disease (PMID: 16973164). BTHS patients seem to lack acyl specificity and consequently, many potential cardiolipin species can exist (PMID: 16226238).

Proteins:
Phosphatidate cytidylyltransferase 2 (CDS2, O95674); Cardiolipin synthase (CRLS1, Q9UJA2); CDP-diacylglycerol--glycerol-3-phosphate 3-phosphatidyltransferase, mitochondrial (PGS1, Q32NB8); Glycerol-3-phosphate acyltransferase 1, mitochondrial (GPAM, Q9HCL2); Glycerol-3-phosphate dehydrogenase [NAD(+)], cytoplasmic (GPD1, P21695); Phosphatidylglycerophosphatase and protein-tyrosine phosphatase 1 (PTPMT1, Q8WUK0); 1-acyl-sn-glycerol-3-phosphate acyltransferase epsilon (AGPAT5, Q9NUQ2)

Metabolites:
CDP-DG(i-13:0/i-12:0); CDP-DG(i-22:0/i-14:0); CL(i-13:0/i-12:0/i-22:0/i-14:0); Coenzyme A; Cytidine monophosphate; Cytidine triphosphate; Dihydroxyacetone phosphate; Glycerol 3-phosphate; Hydrogen Ion; Isododecanoyl-CoA; Isotridecanoyl-CoA; LPA(i-13:0/0:0); NAD; NADH; PA(i-13:0/i-12:0); PG(i-13:0/i-12:0); PGP(i-13:0/i-12:0); Phosphate; Pyrophosphate; Water

Reactions:
1. NADH + Dihydroxyacetone phosphate + Hydrogen Ion => NAD + Glycerol 3-phosphate; enzyme: Glycerol-3-phosphate dehydrogenase [NAD(+)], cytoplasmic (GPD1)
2. Isotridecanoyl-CoA + Glycerol 3-phosphate => Coenzyme A + LPA(i-13:0/0:0); enzyme: Glycerol-3-phosphate acyltransferase 1, mitochondrial (GPAM)
3. LPA(i-13:0/0:0) + Isododecanoyl-CoA => Coenzyme A + PA(i-13:0/i-12:0); enzyme: 1-acyl-sn-glycerol-3-phosphate acyltransferase epsilon (AGPAT5)
4. Cytidine triphosphate + PA(i-13:0/i-12:0) => CDP-DG(i-13:0/i-12:0) + Pyrophosphate; enzyme: Phosphatidate cytidylyltransferase 2 (CDS2); EC 2.7.7.41
5. CDP-DG(i-13:0/i-12:0) + Glycerol 3-phosphate => Cytidine monophosphate + PGP(i-13:0/i-12:0); enzyme: CDP-diacylglycerol--glycerol-3-phosphate 3-phosphatidyltransferase, mitochondrial (PGS1); EC 2.7.8.5
6. Water + PGP(i-13:0/i-12:0) => PG(i-13:0/i-12:0) + Phosphate; enzyme: Phosphatidylglycerophosphatase and protein-tyrosine phosphatase 1 (PTPMT1)
7. CDP-DG(i-22:0/i-14:0) + PG(i-13:0/i-12:0) => Cytidine monophosphate + CL(i-13:0/i-12:0/i-22:0/i-14:0); enzyme: Cardiolipin synthase (CRLS1)

Linked pathways:
Glycolysis via Dihydroxyacetone phosphate

References:
PMID 16678169, PMID 21173190, PMID 22409430, PMID 18238778, PMID 16460752, PMID 24549054, PMID 7772607, PMID 14702039, PMID 17974005